Cholesterol metabolism in Clostridium sp AT4
Subsystem of AGORA2 Clostridium sp AT4, a genome-scale metabolic model of Clostridium sp AT4, version 2.01. It holds 3 reactions and 3 genes.

- Dimethylallyl diphosphate + Isopentenyl diphosphate → Geranyl diphosphate + Diphosphate in the cytosol. Dimethylallyltranstransferase (EC 2.5.1.1), no gene assigned.
- Geranyl diphosphate + Isopentenyl diphosphate → Farnesyl diphosphate + Diphosphate in the cytosol. Geranyltranstransferase (EC 2.5.1.10), encoded by BN3656_RS08700.
- Farnesyl diphosphate + Isopentenyl diphosphate → Diphosphate + trans,trans,cis-Geranylgeranyl diphosphate in the cytosol. Farnesyltranstransferase (Trans, Trans, Cis-Geranylgeranyl Diphosphate-Generating) (EC 2.5.1.-), encoded by BN3656_RS15725 or BN3656_RS11280.

Genes: BN3656_RS15725, BN3656_RS11280, BN3656_RS08700